Bacillus_thermoamylovorans (opencobra/cobratoolbox): Phenylalanine metabolism
Organism: Caldibacillus thermoamylovorans
10 reactions and 10 genes.

- H2O + Phosphoenolpyruvate + D-Erythrose 4-phosphate → phosphate + 2-Dehydro-3-deoxy-D-arabino-heptonate 7-phosphate in the cytosol. 3-deoxy-D-arabino-heptulosonate 7-phosphate synthetase (EC 2.5.1.54), encoded by g.239847.CDS.1018 and unknown genes.
- 2-Dehydro-3-deoxy-D-arabino-heptonate 7-phosphate → phosphate + 3-Dehydroquinate in the cytosol. 3-dehydroquinate synthase (EC 4.2.3.4), encoded by g.239847.CDS.1212.
- 3-Dehydroquinate → H2O + 3-Dehydroshikimate in the cytosol. 3-dehydroquinate dehydratase, irreversible (EC 4.2.1.10), encoded by g.239847.CDS.1480.
- H+ + NADPH + 3-Dehydroshikimate ⇌ NADP+ + Shikimate in the cytosol. shikimate dehydrogenase (EC 1.1.1.25, 1.1.1.282), encoded by g.239847.CDS.1761.
- ATP + Shikimate → H+ + ADP + Shikimate 5-phosphate in the cytosol. shikimate kinase (EC 2.7.1.71), encoded by g.239847.CDS.1166.
- Phosphoenolpyruvate + Shikimate 5-phosphate ⇌ phosphate + 5-O-(1-Carboxyvinyl)-3-phosphoshikimate in the cytosol. 3-phosphoshikimate 1-carboxyvinyltransferase (EC 2.5.1.19), encoded by g.239847.CDS.1504.
- 5-O-(1-Carboxyvinyl)-3-phosphoshikimate → phosphate + chorismate in the cytosol. chorismate synthase (EC 4.2.3.5), encoded by g.239847.CDS.1375.
- Oxaloacetate + L-Arogenate ⇌ L-aspartate(1-) + Prephenate in the cytosol. L-arogenate:2-oxoglutarate aminotransferase, encoded by g.239847.CDS.997.
- H+ + Prephenate → H2O + CO2 + keto-phenylpyruvate in the cytosol. prephenate dehydratase (EC 4.2.1.51, 4.2.1.91), encoded by g.239847.CDS.1934.
- 2-Oxoglutarate + L-phenylalanine ⇌ L-glutamate(1-) + keto-phenylpyruvate in the cytosol. phenylalanine transaminase (EC 2.6.1.1, 2.6.1.5, 2.6.1.57), encoded by (g.239847.CDS.2122 or g.239847.CDS.997) and g.239847.CDS.997.